Pathway: Pantothenate and CoA biosynthesis - Rhodopseudomonas palustris BisA53
KEGG pathway rpe00770
Organism: Rhodopseudomonas palustris BisA53 (Prokaryotes > Bacteria > Alphaproteobacteria > Rhodopseudomonas)
The steps and any description are KEGG's general ones. This genome's genes are matched to them by orthology.
Class: Metabolism > Metabolism of cofactors and vitamins

Coenzyme A biosynthesis, pantothenate => CoA (module M00120, complete in this genome)
1. Pantothenate => D-4'-Phosphopantothenate. ATP + Pantothenate <=> ADP + D-4'-Phosphopantothenate (R03018, EC 2.7.1.33). Catalysed by type I pantothenate kinase: RPE_0364.
2. D-4'-Phosphopantothenate => (R)-4'-Phosphopantothenoyl-L-cysteine. CTP + D-4'-Phosphopantothenate + L-Cysteine <=> CMP + Diphosphate + (R)-4'-Phosphopantothenoyl-L-cysteine (R04231, EC 6.3.2.5). Catalysed by phosphopantothenoylcysteine decarboxylase / phosphopantothenate---cysteine ligase: RPE_0467.
3. (R)-4'-Phosphopantothenoyl-L-cysteine => Pantetheine 4'-phosphate. (R)-4'-Phosphopantothenoyl-L-cysteine <=> Pantetheine 4'-phosphate + CO2 (R03269, EC 4.1.1.36). Catalysed by phosphopantothenoylcysteine decarboxylase / phosphopantothenate---cysteine ligase: RPE_0467.
4. Pantetheine 4'-phosphate <=> Dephospho-CoA. ATP + Pantetheine 4'-phosphate <=> Diphosphate + Dephospho-CoA (R03035, EC 2.7.7.3). Catalysed by pantetheine-phosphate adenylyltransferase: RPE_2766.
5. Dephospho-CoA => CoA. ATP + Dephospho-CoA <=> ADP + CoA (R00130, EC 2.7.1.24). Catalysed by dephospho-CoA kinase: RPE_0378.

Pantothenate biosynthesis, valine/L-aspartate => pantothenate (module M00119, partly present)
1. L-Valine <=> 3-Methyl-2-oxobutanoic acid. L-Valine + 2-Oxoglutarate <=> 3-Methyl-2-oxobutanoic acid + L-Glutamate (R01214, EC 2.6.1.42). Catalysed by branched-chain amino acid aminotransferase: RPE_1423.
2. 3-Methyl-2-oxobutanoic acid => 2-Dehydropantoate. 5,10-Methylenetetrahydrofolate + 3-Methyl-2-oxobutanoic acid + H2O <=> Tetrahydrofolate + 2-Dehydropantoate (R01226, EC 2.1.2.11). Catalysed by 3-methyl-2-oxobutanoate hydroxymethyltransferase: RPE_3348.
3. 2-Dehydropantoate <=> (R)-Pantoate. (R)-Pantoate + NADP+ <=> 2-Dehydropantoate + NADPH + H+ (R02472, EC 1.1.1.169). Catalysed by 2-dehydropantoate 2-reductase: RPE_0019, RPE_1954.
4. New starting compound: L-Aspartate => beta-Alanine. Reaction R00489. No gene is listed for this step.
5. (R)-Pantoate + beta-Alanine => Pantothenate. ATP + (R)-Pantoate + beta-Alanine <=> AMP + Diphosphate + Pantothenate (R02473, EC 6.3.2.1). Catalysed by pantoate--beta-alanine ligase: RPE_3413.

Further reactions
* 3-Aminopropanal => beta-Alanine. 3-Aminopropanal + NAD+ + H2O <=> beta-Alanine + NADH + H+ (R00904, EC 1.2.1.3). Catalysed by aldehyde dehydrogenase (NAD+): RPE_2260.
* Pantetheine 4'-phosphate <=> Dephospho-CoA. Dephospho-CoA + H2O <=> Pantetheine 4'-phosphate + AMP (R03036, EC 3.6.1.9). Catalysed by nucleoside triphosphate diphosphatase: RPE_2885.
* CoA + Apo-[acyl-carrier protein] => Acyl-carrier protein + Adenosine 3',5'-bisphosphate. CoA + Apo-[acyl-carrier protein] <=> Adenosine 3',5'-bisphosphate + Acyl-carrier protein (R01625, EC 2.7.8.7). Catalysed by holo-[acyl-carrier protein] synthase: RPE_3024.
* Pyruvate => (S)-2-Acetolactate. (S)-2-Acetolactate + CO2 <=> 2 Pyruvate (R00226, EC 2.2.1.6). Catalysed by acetolactate synthase I/II/III large subunit: RPE_1801, RPE_2004, RPE_2187, RPE_4300; acetolactate synthase I/III small subunit: RPE_2189.
* (S)-2-Acetolactate => (R)-2,3-Dihydroxy-3-methylbutanoate. (R)-2,3-Dihydroxy-3-methylbutanoate + NADP+ <=> (S)-2-Acetolactate + NADPH + H+ (R04439, EC 1.1.1.86). Catalysed by ketol-acid reductoisomerase: RPE_2195.
* (R)-2,3-Dihydroxy-3-methylbutanoate => 3-Methyl-2-oxobutanoic acid. (R)-2,3-Dihydroxy-3-methylbutanoate <=> 3-Methyl-2-oxobutanoic acid + H2O (R04441, EC 4.2.1.9). Catalysed by dihydroxy-acid dehydratase: RPE_4363.
* Pantetheine => Pantetheine 4'-phosphate. ATP + Pantetheine <=> ADP + Pantetheine 4'-phosphate (R02971, EC 2.7.1.33). Catalysed by type I pantothenate kinase: RPE_0364.
* N-((R)-Pantothenoyl)-L-cysteine => (R)-4'-Phosphopantothenoyl-L-cysteine. ATP + N-((R)-Pantothenoyl)-L-cysteine <=> ADP + (R)-4'-Phosphopantothenoyl-L-cysteine (R04391, EC 2.7.1.33). Catalysed by type I pantothenate kinase: RPE_0364.

Modules complete in this genome
* Valine/isoleucine biosynthesis, pyruvate => valine / 2-oxobutanoate => isoleucine (M00019)
* Coenzyme A biosynthesis, pantothenate => CoA (M00120)
